A KEGG organism pathway
Organism: Macrococcoides caseolyticum (Prokaryotes > Bacteria > Bacilli > Macrococcoides) (part 1 of 2)
Derived from the reference map by orthology, which does not show that the pathway is active here.

[Reaction sequence 1]
1) GTP <=> 2,5-Diamino-6-(5-phospho-D-ribosylamino)pyrimidin-4(3H)-one. GTP + 4 H2O <=> Formate + 2,5-Diamino-6-(5-phospho-D-ribosylamino)pyrimidin-4(3H)-one + 2 Orthophosphate (R00425, EC 3.5.4.25). Catalysed by 3,4-dihydroxy 2-butanone 4-phosphate synthase / GTP cyclohydrolase II: MCCL_1453.
2) 2,5-Diamino-6-(5-phospho-D-ribosylamino)pyrimidin-4(3H)-one <=> 5-Amino-6-(5'-phosphoribosylamino)uracil. 2,5-Diamino-6-(5-phospho-D-ribosylamino)pyrimidin-4(3H)-one + H2O <=> 5-Amino-6-(5'-phosphoribosylamino)uracil + Ammonia (R03459, EC 3.5.4.26). Catalysed by diaminohydroxyphosphoribosylaminopyrimidine deaminase / 5-amino-6-(5-phosphoribosylamino)uracil reductase: MCCL_1455.
3) 5-Amino-6-(5'-phosphoribosylamino)uracil <=> 5-Amino-6-(5'-phospho-D-ribitylamino)uracil. 5-Amino-6-(5'-phospho-D-ribitylamino)uracil + NADP+ <=> 5-Amino-6-(5'-phosphoribosylamino)uracil + NADPH + H+ (R03458, EC 1.1.1.193). Catalysed by diaminohydroxyphosphoribosylaminopyrimidine deaminase / 5-amino-6-(5-phosphoribosylamino)uracil reductase: MCCL_1455.
4) 5-Amino-6-(5'-phospho-D-ribitylamino)uracil <=> 5-Amino-6-(1-D-ribitylamino)uracil. 5-Amino-6-(5'-phospho-D-ribitylamino)uracil + H2O <=> 5-Amino-6-(1-D-ribitylamino)uracil + Orthophosphate (R07280, EC 3.1.3.104). Catalysed by 5-amino-6-(5-phospho-D-ribitylamino)uracil phosphatase: MCCL_0598.
5) New starting compound: D-Ribulose 5-phosphate <=> L-3,4-Dihydroxybutan-2-one 4-phosphate. D-Ribulose 5-phosphate <=> L-3,4-Dihydroxybutan-2-one 4-phosphate + Formate (R07281, EC 4.1.99.12). Catalysed by 3,4-dihydroxy 2-butanone 4-phosphate synthase / GTP cyclohydrolase II: MCCL_1453.
6) 5-Amino-6-(1-D-ribitylamino)uracil + L-3,4-Dihydroxybutan-2-one 4-phosphate <=> 6,7-Dimethyl-8-(D-ribityl)lumazine. 5-Amino-6-(1-D-ribitylamino)uracil + L-3,4-Dihydroxybutan-2-one 4-phosphate <=> 6,7-Dimethyl-8-(D-ribityl)lumazine + 2 H2O + Orthophosphate (R04457, EC 2.5.1.78). Catalysed by 6,7-dimethyl-8-ribityllumazine synthase: ribH (MCCL_1452).
7) 6,7-Dimethyl-8-(D-ribityl)lumazine <=> Riboflavin. 2 6,7-Dimethyl-8-(D-ribityl)lumazine <=> Riboflavin + 5-Amino-6-(1-D-ribitylamino)uracil (R00066, EC 2.5.1.9). Catalysed by riboflavin synthase: MCCL_1454.
8) Riboflavin <=> FMN. ATP + Riboflavin <=> ADP + FMN (R00549, EC 2.7.1.26). Catalysed by riboflavin kinase / FMN adenylyltransferase: ribC (MCCL_0863).
9) FMN <=> FAD. ATP + FMN <=> Diphosphate + FAD (R00161, EC 2.7.7.2). Catalysed by riboflavin kinase / FMN adenylyltransferase: ribC.

[Reaction sequence 2]
1) Chorismate <=> Isochorismate (R01717, EC 5.4.4.2). Catalysed by menaquinone-specific isochorismate synthase: MCCL_1508.
2) Isochorismate <=> 2-Succinyl-5-enolpyruvyl-6-hydroxy-3-cyclohexene-1-carboxylate. Isochorismate + 2-Oxoglutarate <=> 2-Succinyl-5-enolpyruvyl-6-hydroxy-3-cyclohexene-1-carboxylate + CO2 (R08165, EC 2.2.1.9). Catalysed by 2-succinyl-5-enolpyruvyl-6-hydroxy-3-cyclohexene-1-carboxylate synthase: menD (MCCL_1507).
3) 2-Succinyl-5-enolpyruvyl-6-hydroxy-3-cyclohexene-1-carboxylate <=> (1R,6R)-6-Hydroxy-2-succinylcyclohexa-2,4-diene-1-carboxylate. 2-Succinyl-5-enolpyruvyl-6-hydroxy-3-cyclohexene-1-carboxylate <=> (1R,6R)-6-Hydroxy-2-succinylcyclohexa-2,4-diene-1-carboxylate + Pyruvate (R08166, EC 4.2.99.20). Catalysed by 2-succinyl-6-hydroxy-2,4-cyclohexadiene-1-carboxylate synthase: MCCL_1506.
4) (1R,6R)-6-Hydroxy-2-succinylcyclohexa-2,4-diene-1-carboxylate <=> 2-Succinylbenzoate. 2-Succinylbenzoate + H2O <=> (1R,6R)-6-Hydroxy-2-succinylcyclohexa-2,4-diene-1-carboxylate (R04031, EC 4.2.1.113). Catalysed by o-succinylbenzoate synthase: MCCL_1503.
5) 2-Succinylbenzoate <=> 2-Succinylbenzoyl-CoA. ATP + 2-Succinylbenzoate + CoA <=> AMP + Diphosphate + 2-Succinylbenzoyl-CoA (R04030, EC 6.2.1.26). Catalysed by o-succinylbenzoate---CoA ligase: MCCL_1504.
6) 2-Succinylbenzoyl-CoA <=> 1,4-Dihydroxy-2-naphthoyl-CoA. 2-Succinylbenzoyl-CoA <=> 1,4-Dihydroxy-2-naphthoyl-CoA + H2O (R07263, EC 4.1.3.36). Catalysed by naphthoate synthase: menB (MCCL_1505).
7) 1,4-Dihydroxy-2-naphthoyl-CoA <=> 1,4-Dihydroxy-2-naphthoate. 1,4-Dihydroxy-2-naphthoyl-CoA + H2O <=> 1,4-Dihydroxy-2-naphthoate + CoA (R07262, EC 3.1.2.28). Catalysed by 1,4-dihydroxy-2-naphthoyl-CoA hydrolase: MCCL_0571.
8) 1,4-Dihydroxy-2-naphthoate + all-trans-Polyprenyl diphosphate <=> Demethylmenaquinol. all-trans-Polyprenyl diphosphate + 1,4-Dihydroxy-2-naphthoate <=> Demethylmenaquinol + Diphosphate + CO2 (R10757, EC 2.5.1.74). Catalysed by 1,4-dihydroxy-2-naphthoate polyprenyltransferase: menA (MCCL_1509).
9) Demethylmenaquinol <=> Menaquinol. Demethylmenaquinol + S-Adenosyl-L-methionine <=> Menaquinol + S-Adenosyl-L-homocysteine (R09736, EC 2.1.1.163). Catalysed by demethylmenaquinone methyltransferase / 2-methoxy-6-polyprenyl-1,4-benzoquinol methylase: menG (MCCL_1122).

[Reaction sequence 3]
1) Phosphoenolpyruvate + D-Erythrose 4-phosphate <=> 2-Dehydro-3-deoxy-D-arabino-heptonate 7-phosphate. Phosphoenolpyruvate + D-Erythrose 4-phosphate + H2O <=> 2-Dehydro-3-deoxy-D-arabino-heptonate 7-phosphate + Orthophosphate (R01826, EC 2.5.1.54). Catalysed by 3-deoxy-7-phosphoheptulonate synthase / chorismate mutase: aroA (MCCL_1414).
2) 2-Dehydro-3-deoxy-D-arabino-heptonate 7-phosphate <=> 3-Dehydroquinate. 2-Dehydro-3-deoxy-D-arabino-heptonate 7-phosphate <=> 3-Dehydroquinate + Orthophosphate (R03083, EC 4.2.3.4). Catalysed by 3-dehydroquinate synthase: aroB (MCCL_1118).
3) 3-Dehydroquinate <=> 3-Dehydroshikimate. 3-Dehydroquinate <=> 3-Dehydroshikimate + H2O (R03084, EC 4.2.1.10). Catalysed by 3-dehydroquinate dehydratase I: MCCL_0532.
4) 3-Dehydroshikimate <=> Shikimate. Shikimate + NADP+ <=> 3-Dehydroshikimate + NADPH + H+ (R02413, EC 1.1.1.25). Catalysed by shikimate dehydrogenase: MCCL_1245.
5) Shikimate <=> Shikimate 3-phosphate. ATP + Shikimate <=> ADP + Shikimate 3-phosphate (R02412, EC 2.7.1.71). Catalysed by shikimate kinase: MCCL_1182.
6) Shikimate 3-phosphate <=> 5-O-(1-Carboxyvinyl)-3-phosphoshikimate. Phosphoenolpyruvate + Shikimate 3-phosphate <=> Orthophosphate + 5-O-(1-Carboxyvinyl)-3-phosphoshikimate (R03460, EC 2.5.1.19). Catalysed by 3-phosphoshikimate 1-carboxyvinyltransferase: aroA (MCCL_1117).
7) 5-O-(1-Carboxyvinyl)-3-phosphoshikimate <=> Chorismate. 5-O-(1-Carboxyvinyl)-3-phosphoshikimate <=> Chorismate + Orthophosphate (R01714, EC 4.2.3.5). Catalysed by chorismate synthase: aroC (MCCL_1119).

[Reaction sequence 4]
1) L-Aspartate <=> 4-Phospho-L-aspartate. ATP + L-Aspartate <=> ADP + 4-Phospho-L-aspartate (R00480, EC 2.7.2.4). Catalysed by aspartate kinase: thrA (MCCL_0984), lysC (MCCL_1048).
2) 4-Phospho-L-aspartate <=> L-Aspartate 4-semialdehyde. L-Aspartate 4-semialdehyde + Orthophosphate + NADP+ <=> 4-Phospho-L-aspartate + NADPH + H+ (R02291, EC 1.2.1.11). Catalysed by aspartate-semialdehyde dehydrogenase: asd (MCCL_1049).
3) L-Aspartate 4-semialdehyde <=> L-Homoserine. L-Homoserine + NAD+ <=> L-Aspartate 4-semialdehyde + NADH + H+ (R01773, EC 1.1.1.3). Catalysed by homoserine dehydrogenase: MCCL_0985. Alternatively: L-Homoserine + NADP+ <=> L-Aspartate 4-semialdehyde + NADPH + H+ (R01775, EC 1.1.1.3). Catalysed by homoserine dehydrogenase: MCCL_0985.
4) L-Homoserine <=> O-Phospho-L-homoserine. ATP + L-Homoserine <=> ADP + O-Phospho-L-homoserine (R01771, EC 2.7.1.39). Catalysed by homoserine kinase: MCCL_0987.
5) O-Phospho-L-homoserine <=> L-Threonine. O-Phospho-L-homoserine + H2O <=> L-Threonine + Orthophosphate (R01466, EC 4.2.3.1). Catalysed by threonine synthase: thrC (MCCL_0986).

[Reaction sequence 5]
1) L-Serine <=> O-Acetyl-L-serine. L-Serine + Acetyl-CoA <=> O-Acetyl-L-serine + CoA (R00586, EC 2.3.1.30). Catalysed by serine O-acetyltransferase: cysE (MCCL_1879).
2) O-Acetyl-L-serine + Hydrogen sulfide <=> L-Cysteine. O-Acetyl-L-serine + Hydrogen sulfide <=> L-Cysteine + Acetate (R00897, EC 2.5.1.47). Catalysed by cysteine synthase: cysK (MCCL_1900).

[Reaction sequence 6]
1) Pyruvate <=> (S)-2-Acetolactate. (S)-2-Acetolactate + CO2 <=> 2 Pyruvate (R00226, EC 2.2.1.6). Catalysed by acetolactate synthase I/II/III large subunit: alsS (MCCL_0010), ilvB (MCCL_0859).
2) (S)-2-Acetolactate <=> 3-Hydroxy-3-methyl-2-oxobutanoic acid (R05071, EC 1.1.1.86). Catalysed by ketol-acid reductoisomerase: ilvC (MCCL_0858).
3) 3-Hydroxy-3-methyl-2-oxobutanoic acid <=> (R)-2,3-Dihydroxy-3-methylbutanoate. (R)-2,3-Dihydroxy-3-methylbutanoate + NADP+ <=> 3-Hydroxy-3-methyl-2-oxobutanoic acid + NADPH + H+ (R04440, EC 1.1.1.86). Catalysed by ketol-acid reductoisomerase: ilvC.
  Alternative to steps 2-3: (S)-2-Acetolactate => (R)-2,3-Dihydroxy-3-methylbutanoate. (R)-2,3-Dihydroxy-3-methylbutanoate + NADP+ <=> (S)-2-Acetolactate + NADPH + H+ (R04439, EC 1.1.1.86). Catalysed by ketol-acid reductoisomerase: ilvC.
4) (R)-2,3-Dihydroxy-3-methylbutanoate <=> 3-Methyl-2-oxobutanoic acid. (R)-2,3-Dihydroxy-3-methylbutanoate <=> 3-Methyl-2-oxobutanoic acid + H2O (R04441, EC 4.2.1.9). Catalysed by dihydroxy-acid dehydratase: ilvD (MCCL_0860).
5) 3-Methyl-2-oxobutanoic acid <=> L-Valine. L-Valine + 2-Oxoglutarate <=> 3-Methyl-2-oxobutanoic acid + L-Glutamate (R01214, EC 2.6.1.42). Catalysed by branched-chain amino acid aminotransferase: ilvE (MCCL_1855).
6) New starting compound: 2-Oxobutanoate <=> (S)-2-Aceto-2-hydroxybutanoate. Pyruvate + 2-Oxobutanoate <=> (S)-2-Aceto-2-hydroxybutanoate + CO2 (R08648, EC 2.2.1.6). Catalysed by acetolactate synthase I/II/III large subunit: alsS, ilvB.
7) (S)-2-Aceto-2-hydroxybutanoate <=> (R)-3-Hydroxy-3-methyl-2-oxopentanoate (R05069, EC 1.1.1.86). Catalysed by ketol-acid reductoisomerase: ilvC.
8) (R)-3-Hydroxy-3-methyl-2-oxopentanoate <=> (R)-2,3-Dihydroxy-3-methylpentanoate. (R)-2,3-Dihydroxy-3-methylpentanoate + NADP+ <=> (R)-3-Hydroxy-3-methyl-2-oxopentanoate + NADPH + H+ (R05068, EC 1.1.1.86). Catalysed by ketol-acid reductoisomerase: ilvC.
9) (R)-2,3-Dihydroxy-3-methylpentanoate <=> (S)-3-Methyl-2-oxopentanoic acid. (R)-2,3-Dihydroxy-3-methylpentanoate <=> (S)-3-Methyl-2-oxopentanoic acid + H2O (R05070, EC 4.2.1.9). Catalysed by dihydroxy-acid dehydratase: ilvD.
10) (S)-3-Methyl-2-oxopentanoic acid <=> L-Isoleucine. L-Isoleucine + 2-Oxoglutarate <=> (S)-3-Methyl-2-oxopentanoic acid + L-Glutamate (R02199, EC 2.6.1.42). Catalysed by branched-chain amino acid aminotransferase: ilvE.

[Reaction sequence 7 (genes listed for only part of it)]
1) L-Glutamate <=> L-Glutamyl-tRNA(Glu). Reaction R05578. No gene is listed for this step.
2) L-Glutamyl-tRNA(Glu) <=> (S)-4-Amino-5-oxopentanoate. L-Glutamyl-tRNA(Glu) + NADPH + H+ <=> (S)-4-Amino-5-oxopentanoate + tRNA(Glu) + NADP+ (R04109, EC 1.2.1.70). Catalysed by glutamyl-tRNA reductase: MCCL_1306.
3) (S)-4-Amino-5-oxopentanoate <=> 5-Aminolevulinate. 5-Aminolevulinate <=> (S)-4-Amino-5-oxopentanoate (R02272, EC 5.4.3.8). Catalysed by glutamate-1-semialdehyde 2,1-aminomutase: hemL (MCCL_1301), MCCL_1594.
4) 5-Aminolevulinate <=> Porphobilinogen. 2 5-Aminolevulinate <=> Porphobilinogen + 2 H2O (R00036, EC 4.2.1.24). Catalysed by porphobilinogen synthase: hemB (MCCL_1302).
5) Porphobilinogen <=> Hydroxymethylbilane. 4 Porphobilinogen + H2O <=> Hydroxymethylbilane + 4 Ammonia (R00084, EC 2.5.1.61). Catalysed by hydroxymethylbilane synthase: MCCL_1304.
6) Hydroxymethylbilane <=> Uroporphyrinogen III. Hydroxymethylbilane <=> Uroporphyrinogen III + H2O (R03165, EC 4.2.1.75). Catalysed by uroporphyrinogen-III synthase: MCCL_1303.
7) Uroporphyrinogen III <=> Coproporphyrinogen III. Uroporphyrinogen III <=> Coproporphyrinogen III + 4 CO2 (R03197, EC 4.1.1.37). Catalysed by uroporphyrinogen decarboxylase: hemE (MCCL_1550).
8) Coproporphyrinogen III <=> Protoporphyrinogen IX. Coproporphyrinogen III + 2 S-Adenosyl-L-methionine <=> Protoporphyrinogen IX + 2 CO2 + 2 L-Methionine + 2 5'-Deoxyadenosine (R06895, EC 1.3.98.3). Catalysed by oxygen-independent coproporphyrinogen III oxidase: hemZ (MCCL_1562).
9) Protoporphyrinogen IX <=> Protoporphyrin. Protoporphyrinogen IX + 3 Oxygen <=> Protoporphyrin + 3 Hydrogen peroxide (R03222, EC 1.3.3.4). Catalysed by protoporphyrinogen/coproporphyrinogen III oxidase: hemY (MCCL_1548).
10) Protoporphyrin <=> Heme. Protoporphyrin + Fe2+ <=> Heme + 2 H+ (R00310, EC 4.98.1.1). Catalysed by protoporphyrin/coproporphyrin ferrochelatase: hemH (MCCL_1549).

[Reaction sequence 8 (genes listed for only part of it)]
1) D-Glyceraldehyde 3-phosphate + Pyruvate <=> 1-Deoxy-D-xylulose 5-phosphate. Pyruvate + D-Glyceraldehyde 3-phosphate <=> 1-Deoxy-D-xylulose 5-phosphate + CO2 (R05636, EC 2.2.1.7). Catalysed by 1-deoxy-D-xylulose-5-phosphate synthase: MCCL_1167.
2) 1-Deoxy-D-xylulose 5-phosphate <=> 2-C-Methyl-D-erythritol 4-phosphate. 2-C-Methyl-D-erythritol 4-phosphate + NADP+ <=> 1-Deoxy-D-xylulose 5-phosphate + NADPH + H+ (R05688, EC 1.1.1.267). Catalysed by 1-deoxy-D-xylulose-5-phosphate reductoisomerase: MCCL_0846.
3) 2-C-Methyl-D-erythritol 4-phosphate <=> 4-(Cytidine 5'-diphospho)-2-C-methyl-D-erythritol. 2-C-Methyl-D-erythritol 4-phosphate + CTP <=> 4-(Cytidine 5'-diphospho)-2-C-methyl-D-erythritol + Diphosphate (R05633, EC 2.7.7.60). Catalysed by 2-C-methyl-D-erythritol 4-phosphate cytidylyltransferase: ispD (MCCL_1882).
4) 4-(Cytidine 5'-diphospho)-2-C-methyl-D-erythritol <=> 2-Phospho-4-(cytidine 5'-diphospho)-2-C-methyl-D-erythritol. 4-(Cytidine 5'-diphospho)-2-C-methyl-D-erythritol + ATP <=> 2-Phospho-4-(cytidine 5'-diphospho)-2-C-methyl-D-erythritol + ADP (R05634, EC 2.7.1.148). Catalysed by 4-diphosphocytidyl-2-C-methyl-D-erythritol kinase: MCCL_1918.
5) 2-Phospho-4-(cytidine 5'-diphospho)-2-C-methyl-D-erythritol <=> 2-C-Methyl-D-erythritol 2,4-cyclodiphosphate. 2-Phospho-4-(cytidine 5'-diphospho)-2-C-methyl-D-erythritol <=> 2-C-Methyl-D-erythritol 2,4-cyclodiphosphate + CMP (R05637, EC 4.6.1.12). Catalysed by 2-C-methyl-D-erythritol 2,4-cyclodiphosphate synthase: ispF (MCCL_1881).
6) 2-C-Methyl-D-erythritol 2,4-cyclodiphosphate <=> 1-Hydroxy-2-methyl-2-butenyl 4-diphosphate. 2-C-Methyl-D-erythritol 2,4-cyclodiphosphate + 2 Reduced ferredoxin <=> 1-Hydroxy-2-methyl-2-butenyl 4-diphosphate + H2O + 2 Oxidized ferredoxin (R08689, EC 1.17.7.1). Catalysed by (E)-4-hydroxy-3-methylbut-2-enyl-diphosphate synthase: gcpE (MCCL_1202). Alternatively: 1-Hydroxy-2-methyl-2-butenyl 4-diphosphate + H2O + Oxidized flavodoxin <=> 2-C-Methyl-D-erythritol 2,4-cyclodiphosphate + Reduced flavodoxin (R10859, EC 1.17.7.3). Catalysed by (E)-4-hydroxy-3-methylbut-2-enyl-diphosphate synthase: gcpE.
7) 1-Hydroxy-2-methyl-2-butenyl 4-diphosphate <=> Isopentenyl diphosphate. 1-Hydroxy-2-methyl-2-butenyl 4-diphosphate + 2 Reduced ferredoxin + 2 H+ <=> Isopentenyl diphosphate + 2 Oxidized ferredoxin + H2O (R05884, EC 1.17.7.4). Catalysed by 4-hydroxy-3-methylbut-2-en-1-yl diphosphate reductase: lytB (MCCL_1209).
8) Isopentenyl diphosphate <=> Dimethylallyl diphosphate. Reaction R01123. No gene is listed for this step.

[Reaction sequence 9 (genes listed for only part of it)]
1) L-Glutamyl-tRNA(Glu) <=> (S)-4-Amino-5-oxopentanoate. Reaction R04109 (MCCL_1306), as in step 2 of reaction sequence 7.
2) (S)-4-Amino-5-oxopentanoate <=> 5-Aminolevulinate. Reaction R02272 (hemL, MCCL_1594), as in step 3 of reaction sequence 7.
3) 5-Aminolevulinate <=> Porphobilinogen. Reaction R00036 (hemB), as in step 4 of reaction sequence 7.
4) Porphobilinogen <=> Hydroxymethylbilane. Reaction R00084 (MCCL_1304), as in step 5 of reaction sequence 7.
5) Hydroxymethylbilane <=> Uroporphyrinogen III. Reaction R03165 (MCCL_1303), as in step 6 of reaction sequence 7.
6) Uroporphyrinogen III <=> Precorrin 2. 2 S-Adenosyl-L-methionine + Uroporphyrinogen III <=> 2 S-Adenosyl-L-homocysteine + Precorrin 2 (R03194, EC 2.1.1.107). Catalysed by uroporphyrin-III C-methyltransferase: MCCL_1338.
7) Precorrin 2 <=> Sirohydrochlorin. Precorrin 2 + NAD+ <=> Sirohydrochlorin + NADH + H+ (R03947, EC 1.3.1.76). Catalysed by precorrin-2 dehydrogenase: MCCL_1341.
8) Sirohydrochlorin <=> Siroheme. Reaction R02864. No gene is listed for this step.

[Reaction sequence 10 (genes listed for only part of it)]
1) L-Aspartate <=> 4-Phospho-L-aspartate. Reaction R00480 (thrA, lysC), as in step 1 of reaction sequence 4.
2) 4-Phospho-L-aspartate <=> L-Aspartate 4-semialdehyde. Reaction R02291 (asd), as in step 2 of reaction sequence 4.
3) L-Aspartate 4-semialdehyde <=> (2S,4S)-4-Hydroxy-2,3,4,5-tetrahydrodipicolinate. L-Aspartate 4-semialdehyde + Pyruvate <=> (2S,4S)-4-Hydroxy-2,3,4,5-tetrahydrodipicolinate + H2O (R10147, EC 4.3.3.7). Catalysed by 4-hydroxy-tetrahydrodipicolinate synthase: dapA (MCCL_1050).
4) (2S,4S)-4-Hydroxy-2,3,4,5-tetrahydrodipicolinate <=> 2,3,4,5-Tetrahydrodipicolinate. 2,3,4,5-Tetrahydrodipicolinate + NAD+ + H2O <=> (2S,4S)-4-Hydroxy-2,3,4,5-tetrahydrodipicolinate + NADH + H+ (R04198, EC 1.17.1.8). Catalysed by 4-hydroxy-tetrahydrodipicolinate reductase: dapB (MCCL_1051). Alternatively: 2,3,4,5-Tetrahydrodipicolinate + NADP+ + H2O <=> (2S,4S)-4-Hydroxy-2,3,4,5-tetrahydrodipicolinate + NADPH + H+ (R04199, EC 1.17.1.8). Catalysed by 4-hydroxy-tetrahydrodipicolinate reductase: dapB.
5) 2,3,4,5-Tetrahydrodipicolinate <=> LL-2,6-Diaminoheptanedioate. Reaction R07613. No gene is listed for this step.
6) LL-2,6-Diaminoheptanedioate <=> meso-2,6-Diaminoheptanedioate. Reaction R02735. No gene is listed for this step.
7) meso-2,6-Diaminoheptanedioate <=> L-Lysine. meso-2,6-Diaminoheptanedioate <=> L-Lysine + CO2 (R00451, EC 4.1.1.20). Catalysed by diaminopimelate decarboxylase: lysA (MCCL_1055).

[Reaction sequence 11 (genes listed for only part of it)]
1) Acetyl-CoA + Oxaloacetate <=> Citrate. Citrate + CoA <=> Acetyl-CoA + H2O + Oxaloacetate (R00351, EC 2.3.3.1, 2.3.3.5). Catalysed by citrate synthase: citZ (MCCL_1362).
2) Citrate <=> cis-Aconitate. Citrate <=> cis-Aconitate + H2O (R01325, EC 4.2.1.3). Catalysed by aconitate hydratase: citB (MCCL_1008).
3) cis-Aconitate <=> Isocitrate. Isocitrate <=> cis-Aconitate + H2O (R01900, EC 4.2.1.3). Catalysed by aconitate hydratase: citB.
4) Isocitrate <=> Glyoxylate. Reaction R00479. No gene is listed for this step.
5) Acetyl-CoA + Glyoxylate => (S)-Malate. Reaction R00472 or R00473 then R10612. No gene is listed for this step.
6) (S)-Malate <=> Oxaloacetate. (S)-Malate + NAD+ <=> Oxaloacetate + NADH + H+ (R00342, EC 1.1.1.37). Catalysed by malate dehydrogenase: MCCL_1360.

[Reaction sequence 12 (genes listed for only part of it)]
1) Ammonia <=> L-Glutamine. ATP + L-Glutamate + Ammonia <=> ADP + Orthophosphate + L-Glutamine (R00253, EC 6.3.1.2). Catalysed by glutamine synthetase: glnA (MCCL_0900).
2) L-Glutamine <=> Carbamoyl phosphate. 2 ATP + L-Glutamine + HCO3- + H2O <=> 2 ADP + Orthophosphate + L-Glutamate + Carbamoyl phosphate (R00575, EC 6.3.5.5). Catalysed by carbamoyl-phosphate synthase large subunit: pyrAB (MCCL_0773); carbamoyl-phosphate synthase small subunit: pyrAA (MCCL_0772).
3) Carbamoyl phosphate <=> L-Citrulline. Reaction R01398. No gene is listed for this step.
4) L-Citrulline <=> N-(L-Arginino)succinate. ATP + L-Citrulline + L-Aspartate <=> AMP + Diphosphate + N-(L-Arginino)succinate (R01954, EC 6.3.4.5). Catalysed by argininosuccinate synthase: argG (MCCL_0587).
5) N-(L-Arginino)succinate <=> L-Arginine. N-(L-Arginino)succinate <=> Fumarate + L-Arginine (R01086, EC 4.3.2.1). Catalysed by argininosuccinate lyase: argH (MCCL_0586).
6) L-Arginine <=> CO2 + Ammonia. Reaction R13308. No gene is listed for this step.

[Reaction sequence 13]
1) Dimethylallyl diphosphate + Isopentenyl diphosphate <=> Geranyl diphosphate. Dimethylallyl diphosphate + Isopentenyl diphosphate <=> Diphosphate + Geranyl diphosphate (R01658, EC 2.5.1.1). Catalysed by geranylgeranyl diphosphate synthase, type II: MCCL_1168.
2) Geranyl diphosphate + Isopentenyl diphosphate <=> trans,trans-Farnesyl diphosphate. Geranyl diphosphate + Isopentenyl diphosphate <=> Diphosphate + trans,trans-Farnesyl diphosphate (R02003, EC 2.5.1.10). Catalysed by geranylgeranyl diphosphate synthase, type II: MCCL_1168.
3) trans,trans-Farnesyl diphosphate + Isopentenyl diphosphate <=> Geranylgeranyl diphosphate. trans,trans-Farnesyl diphosphate + Isopentenyl diphosphate <=> Diphosphate + Geranylgeranyl diphosphate (R02061, EC 2.5.1.29). Catalysed by geranylgeranyl diphosphate synthase, type II: MCCL_1168.

[Reaction sequence 14 (genes listed for only part of it)]
1) D-Glucose 1-phosphate <=> ADP-glucose. ATP + D-Glucose 1-phosphate <=> Diphosphate + ADP-glucose (R00948, EC 2.7.7.27). Catalysed by glucose-1-phosphate adenylyltransferase: glgC (MCCL_0783), glgD (MCCL_0784).
2) ADP-glucose <=> Amylose. ADP-glucose + Amylose <=> ADP + Amylose (R02421, EC 2.4.1.21). Catalysed by starch synthase: glgA (MCCL_0785).
3) Amylose <=> Starch (R02110, EC 2.4.1.18). Catalysed by 1,4-alpha-glucan branching enzyme: glgB (MCCL_0782).
4) Starch <=> Maltodextrin. Reaction R11261. No gene is listed for this step.
5) Maltodextrin <=> 1-alpha-D-[(1->4)-alpha-D-Glucosyl](n-1)-alpha-D-glucopyranoside. Reaction R01824. No gene is listed for this step.
6) 1-alpha-D-[(1->4)-alpha-D-Glucosyl](n-1)-alpha-D-glucopyranoside <=> alpha,alpha-Trehalose. Reaction R11256. No gene is listed for this step.

[Further reactions]
  3-(Imidazol-4-yl)-2-oxopropyl phosphate <=> L-Histidinol phosphate. L-Histidinol phosphate + 2-Oxoglutarate <=> 3-(Imidazol-4-yl)-2-oxopropyl phosphate + L-Glutamate (R03243, EC 2.6.1.9). Catalysed by histidinol-phosphate aminotransferase: hisC (MCCL_0475).
  L-Histidinol phosphate <=> L-Histidinol. L-Histidinol phosphate + H2O <=> L-Histidinol + Orthophosphate (R03013, EC 3.1.3.15). Catalysed by histidinol-phosphatase (PHP family): MCCL_0344.
  2-Phosphoglycolate <=> Glycolate. 2-Phosphoglycolate + H2O <=> Glycolate + Orthophosphate (R01334, EC 3.1.3.18). Catalysed by phosphoglycolate phosphatase: MCCL_1853.
  Hydrogen peroxide <=> Oxygen. 2 Hydrogen peroxide <=> Oxygen + 2 H2O (R00009, EC 1.11.1.6). Catalysed by catalase: katA (MCCL_0056), MCCL_0080.
  Glycine <=> L-Serine. 5,10-Methylenetetrahydrofolate + Glycine + H2O <=> Tetrahydrofolate + L-Serine (R00945, EC 2.1.2.1). Catalysed by glycine hydroxymethyltransferase: glyA (MCCL_1766).
  Glycine <=> Ammonia. Glycine + Tetrahydrofolate + NAD+ <=> 5,10-Methylenetetrahydrofolate + Ammonia + CO2 + NADH + H+ (R01221, EC 1.4.1.27). Catalysed by glycine cleavage system P protein (glycine dehydrogenase) subunit 1: gcvP1 (MCCL_1180); glycine cleavage system P protein (glycine dehydrogenase) subunit 2: gcvP2 (MCCL_1179); dihydrolipoyl dehydrogenase: pdhD (MCCL_0713); glycine cleavage system T protein (aminomethyltransferase): gcvT1 (MCCL_1181); glycine cleavage system H protein: MCCL_0536.
  2-Methoxy-6-all-trans-polyprenyl-1,4-benzoquinol <=> 5-Methoxy-2-methyl-3-(all-trans-polyprenyl)benzene-1,4-diol. S-Adenosyl-L-methionine + 2-Methoxy-6-all-trans-polyprenyl-1,4-benzoquinol <=> S-Adenosyl-L-homocysteine + 5-Methoxy-2-methyl-3-(all-trans-polyprenyl)benzene-1,4-diol (R09737, EC 2.1.1.201). Catalysed by demethylmenaquinone methyltransferase / 2-methoxy-6-polyprenyl-1,4-benzoquinol methylase: menG.
  L-Methionine <=> S-Adenosyl-L-methionine. Orthophosphate + Diphosphate + S-Adenosyl-L-methionine <=> ATP + L-Methionine + H2O (R00177, EC 2.5.1.6). Catalysed by S-adenosylmethionine synthetase: metK (MCCL_1498).
  2-Dehydropantoate <=> (R)-Pantoate. (R)-Pantoate + NADP+ <=> 2-Dehydropantoate + NADPH + H+ (R02472, EC 1.1.1.169). Catalysed by 2-dehydropantoate 2-reductase: MCCL_0054.
  Chorismate <=> Prephenate (R01715, EC 5.4.99.5). Catalysed by chorismate mutase: MCCL_1281; 3-deoxy-7-phosphoheptulonate synthase / chorismate mutase: aroA.
  Phenylpyruvate <=> L-Phenylalanine. L-Phenylalanine + 2-Oxoglutarate <=> Phenylpyruvate + L-Glutamate (R00694, EC 2.6.1.9). Catalysed by histidinol-phosphate aminotransferase: hisC.
  Fe-coproporphyrin III <=> Heme. Fe-coproporphyrin III + 2 Hydrogen peroxide <=> Heme + 2 CO2 + 4 H2O (R11522, EC 1.3.98.5). Catalysed by hydrogen peroxide-dependent heme synthase: MCCL_1834.
  trans,trans-Farnesyl diphosphate <=> di-trans,poly-cis-Undecaprenyl diphosphate. trans,trans-Farnesyl diphosphate + 8 Isopentenyl diphosphate <=> di-trans,poly-cis-Undecaprenyl diphosphate + 8 Diphosphate (R06447, EC 2.5.1.31). Catalysed by undecaprenyl diphosphate synthase: uppS (MCCL_0844).
  trans,trans-Farnesyl diphosphate <=> all-trans-Hexaprenyl diphosphate. trans,trans-Farnesyl diphosphate + 3 Isopentenyl diphosphate <=> all-trans-Hexaprenyl diphosphate + 3 Diphosphate (R09245, EC 2.5.1.83). Catalysed by hexaprenyl diphosphate synthase small subunit: hepB1 (MCCL_1123); hexaprenyl diphosphate synthase large subunit: hepB2 (MCCL_1121).
  Acyl-carrier protein + Malonyl-CoA <=> Malonyl-[acyl-carrier protein]. Malonyl-CoA + Acyl-carrier protein <=> CoA + Malonyl-[acyl-carrier protein] (R01626, EC 2.3.1.39). Catalysed by [acyl-carrier-protein] S-malonyltransferase: fabD (MCCL_0815).
  Acetyl-CoA <=> Malonyl-CoA. ATP + Acetyl-CoA + HCO3- <=> ADP + Orthophosphate + Malonyl-CoA (R00742, EC 6.4.1.2). Catalysed by acetyl-CoA carboxylase, biotin carboxylase subunit: accC (MCCL_1172), MCCL_1489; acetyl-CoA carboxylase carboxyl transferase subunit alpha: accA (MCCL_1366); acetyl-CoA carboxylase carboxyl transferase subunit beta: accD (MCCL_1367); acetyl-CoA carboxylase biotin carboxyl carrier protein: accB (MCCL_1173), MCCL_1490.
  Acetaldehyde <=> Acetate. Acetaldehyde + NAD+ + H2O <=> Acetate + NADH + H+ (R00710, EC 1.2.1.3). Catalysed by aldehyde dehydrogenase (NAD+): aldA (MCCL_0390).
  Acetate <=> Acetyl-CoA. ATP + Acetate + CoA <=> AMP + Diphosphate + Acetyl-CoA (R00235, EC 6.2.1.1). Catalysed by acetyl-CoA synthetase: acsA (MCCL_1409).
  Malonyl-CoA <=> Dodecanoyl-[acyl-carrier protein]. Malonyl-CoA + Acetyl-CoA <=> Dodecanoyl-[acyl-carrier protein] (R11671). Catalysed by 3-oxoacyl-[acyl-carrier protein] reductase: MCCL_0412, fabG (MCCL_0816), MCCL_0871; enoyl-[acyl-carrier protein] reductase I: MCCL_0625; [acyl-carrier-protein] S-malonyltransferase: fabD.
  Oxaloacetate <=> Phosphoenolpyruvate. ATP + Oxaloacetate <=> ADP + Phosphoenolpyruvate + CO2 (R00341, EC 4.1.1.49). Catalysed by phosphoenolpyruvate carboxykinase (ATP): pckA (MCCL_1499).
  sn-Glycerol 1-phosphate <=> Heptaprenylglyceryl phosphate. sn-Glycerol 1-phosphate + all-trans-Heptaprenyl diphosphate <=> Heptaprenylglyceryl phosphate + Diphosphate (R12699, EC 2.5.1.-). Catalysed by heptaprenylglyceryl phosphate synthase: MCCL_1643.
  Heptaprenylglycerol <=> Diacetylheptaprenylglycerol. Heptaprenylglycerol + 2 Acetyl-CoA <=> Diacetylheptaprenylglycerol + 2 CoA (R12701, EC 2.3.1.-). Catalysed by heptaprenylglycerol acetyltransferase: MCCL_0513.
  Pyruvate <=> Phosphoenolpyruvate. ATP + Pyruvate <=> ADP + Phosphoenolpyruvate (R00200, EC 2.7.1.40). Catalysed by pyruvate kinase: pykA (MCCL_1364).

This pathway is Biosynthesis of secondary metabolites - Macrococcoides caseolyticum.
KEGG pathway mcl01110
Class: Pathway map
